Cysteine and methionine metabolism in Corynebacterium stationis
Subsystem of KBase model GCF_001941345.1, a genome-scale metabolic model of Corynebacterium stationis. It holds 14 reactions and 11 genes.
The model file names no subsystems; reactions are grouped by the subsystem or pathway that their identifiers have in BiGG, VMH, KEGG or MetaCyc, so a group may be only a fragment of its pathway.

1. acetyl-CoA:L-serine O-acetyltransferase (rxn00423_c0), EC 2.3.1.30
   Acetyl-CoA + L-Serine => CoA + O-Acetyl-L-serine  (cytosol)
   Genes: epsC [CSTAT_RS10855]

2. O3-acetyl-L-serine:hydrogen-sulfide 2-amino-2-carboxyethyltransferase (rxn00649_c0), EC 2.5.1.47, 2.5.1.65
   H2S + O-Acetyl-L-serine => Acetate + L-Cysteine  (cytosol)
   Genes: cysK [CSTAT_RS10850] and CSTAT_RS01320

3. L-Cysteine hydrogen-sulfide-lyase (deaminating; pyruvate-forming) (rxn00566_c0), EC 4.1.99.1, 4.4.1.1, 4.4.1.28
   H2O + L-Cysteine => NH3 + Pyruvate + H+ + H2S  (cytosol)
   Genes: CSTAT_RS10230

4. O4-succinyl-L-homoserine:hydrogen sulfide S-(3-amino-3-carboxypropyl)transferase (rxn05957_c0), EC 2.5.1.-, 2.5.1.48
   H2S + O-Succinyl-L-homoserine => Succinate + Homocysteine  (cytosol)
   Genes: CSTAT_RS02880

5. 5-Methyltetrahydropteroyltri-L-glutamate:L-homocysteine S-methyltransferase (rxn03052_c0), EC 2.1.1.14
   Homocysteine + 5-Methyltetrahydropteroyltri-L-glutamate <=> L-Methionine + Tetrahydropteroyltri-L-glutamate  (cytosol)
   Genes: metE [CSTAT_RS00685]

6. ATP:L-methionine S-adenosyltransferase (rxn00126_c0), EC 2.5.1.6
   H2O + ATP + L-Methionine => Phosphate + PPi + S-Adenosyl-L-methionine + H+  (cytosol)
   Genes: metK [CSTAT_RS06835]

7. L-methionine:oxidized-thioredoxin S-oxidoreductase (rxn06077_c0), EC 1.8.4.13, 1.8.4.14
   H2O + L-Methionine + trdox <=> L-Methionine S-oxide + trdrd  (cytosol)
   Genes: msrA [CSTAT_RS12200]

8. O-acetyl-L-homoserine acetate-lyase (L-homocysteine forming) (rxn06078_c0)
   H2S2O3 + O-Acetyl-L-homoserine + trdrd => Acetate + H+ + Sulfite + Homocysteine + trdox  (cytosol)
   Genes: CSTAT_RS02880

9. 5-Methyltetrahydrofolate:L-homocysteine S-methyltransferase (rxn00693_c0), EC 2.1.1.13
   Homocysteine + 5-Methyltetrahydrofolate => L-Methionine + Tetrahydrofolate  (cytosol)

10. 2-keto-4-methylthiobutyrate transamination (rxn05108_c0), EC 2.6.1.5, 2.6.1.57
   L-Glutamate + 4-methylthio 2-oxobutyrate <=> 2-Oxoglutarate + L-Methionine  (cytosol)
   Genes: CSTAT_RS09460

11. O-acetyl-L-homoserine:hydrogen sulfide S-(3-amino-3-carboxypropyl)transferase (rxn00952_c0), EC 2.5.1.49, 4.2.99.10
   H2S + O-Acetyl-L-homoserine => Acetate + Homocysteine  (cytosol)
   Genes: CSTAT_RS02880

12. Methylthioadenosine methylthioribohydrolase (rxn01021_c0), EC 3.2.2.16, 3.2.2.9
   H2O + 5-Methylthioadenosine <=> Adenine + 5-Methylthio-D-ribose  (cytosol)
   Genes: CSTAT_RS11785

13. S-Adenosyl-L-homocysteine homocysteinylribohydrolase (rxn00143_c0), EC 3.2.2.9
   H2O + S-Adenosyl-homocysteine <=> Adenine + S-Ribosylhomocysteine  (cytosol)
   Genes: CSTAT_RS11785

14. Acetyl-CoA:L-homoserine O-acetyltransferase (rxn01303_c0), EC 2.3.1.31
   Acetyl-CoA + L-Homoserine => CoA + O-Acetyl-L-homoserine  (cytosol)
   Genes: metX [CSTAT_RS02875]